Plant polysaccharide degradation in Bifidobacterium longum E18
Subsystem of AGORA 1.03 Bifidobacterium longum E18, a genome-scale metabolic model of Bifidobacterium longum E18. It holds 11 reactions and 6 genes.

reaction | equation | compartment | EC | gene rule | PMID
arabinotriose arabinosidase | Arabinotriose + 2 H2O → 3 L-arabinose | extracellular space | - | 1322347.3.peg.1715 or 1322347.3.peg.499 or 1322347.3.peg.471 or 1322347.3.peg.100 | -
Arabinogalactan degradation by beta-galactosidase, endo-arabinofuranosidase and beta-glucuronidase, extracellular/periplasmatic | Larch arabinogalactan, gal/ara 6:1, small amount of glcur, MW ~ 116000 + 659 H2O → 92 L-arabinose + 552 D-Galactose + 15 D-glucuronate + 15 H+ | extracellular space | - | - | -
Arabinoxylan degradation, gut microbiota specific | Arabinoxylan, 30 xyl_D, 18 arab_L, 3 gal, 3 glc_D + 53 H2O → 18 L-arabinose + 3 D-Galactose + 3 D-glucose + 30 aldehydo-D-xylose | extracellular space | - | - | -
Beta-2-1 fructan degradation, extracellular | 2 H2O + Kestose (2 fru, 1 glc inulin-type fructo-oligosaccharide) → 2 D-Fructose + D-glucose | extracellular space | - | - | -
Beta-2-1 fructan degradation, extracellular | 4 H2O + Kestopentaose (4 fru, 1 glc inulin-type fructo-oligosaccharide) → 4 D-Fructose + D-glucose | extracellular space | - | - | -
Beta-2-1 fructan degradation, extracellular | 3 H2O + Kestotetraose (3 fru, 1 glc inulin-type fructo-oligosaccharide) → 3 D-Fructose + D-glucose | extracellular space | - | - | -
Alpha-galactosidase (EC 3.2.1.22) | H2O + mannotriose (beta-1,4) ⇌ D-Galactose + Melibiose | cytosol | - | 1322347.3.peg.2016 | -
a-galactosidase (stachyose) | H2O + Stachyose ⇌ D-Galactose + Raffinose | cytosol | - | 1322347.3.peg.2016 | -
Raffinose galactohydrolase | H2O + Raffinose → D-Galactose + Sucrose | cytosol | 3.2.1, 3.2.1.22 | 1322347.3.peg.2016 | -
sucrose hydrolyzing enzyme | H2O + Sucrose → D-Fructose + D-glucose | cytosol | 2.4.1.10, 2.4.1.4, 2.4.1.9 | 1322347.3.peg.2001 | -
a-galactosidase (melibiose) | H2O + Melibiose → D-Galactose + D-glucose | cytosol | 3.2.1.22 | 1322347.3.peg.2016 | -